Bacterial chemotaxis - Helicobacter pylori SouthAfrica7
KEGG pathway hes02030
Organism: Helicobacter pylori SouthAfrica7 (Prokaryotes > Bacteria > Campylobacterota > Helicobacter)
Genes are placed on KEGG's reference pathway by orthology. The organism may not use every step.
Class: Cellular Processes > Cell motility

Chemotaxis is the process by which cells sense chemical gradients in their environment and then move towards more favorable conditions. In chemotaxis, events at the receptors control autophosphorylation of the CheA histidine kinase, and the phosphohistidine is the substrate for the response regulator CheY, which catalyzes the transfer of the phosphoryl group to a conserved aspartate. The resulting CheY-P can interact with the switch mechanism in the motor. This interaction causes a change in behavior, such as in direction or speed of rotation of flagella.

Interactions and regulation (reference wiring, genes placed by orthology)
HPSA_00420 [mcp]/HPSA_00515 [mcp]/HPSA_00535 [mcp] activates the complex of HPSA_05145 [cheW] + HPSA_05140 [cheA].
HPSA_05140 [cheA] activates HPSA_01920 [cheY] and HPSA_00090 [cheV]/HPSA_02890 [cheV]/HPSA_05135 [cheV] by phosphorylation.
HPSA_01920 [cheY] acts indirectly on the complex of HPSA_02105 [fliN]/HPSA_02710 [fliN] + fliM + fliG.
The complex of HPSA_02105 [fliN]/HPSA_02710 [fliN] + fliM + fliG acts indirectly on the complex of HPSA_03935 [motA] + motB.
HPSA_02105 [fliN]/HPSA_02710 [fliN] inhibits HPSA_01920 [cheY] by dephosphorylation.
Dipeptide activates HPSA_01520 [dppA].

Genes
HPSA_00420: hypothetical protein [K03406]
HPSA_00515: putative methyl-accepting chemotaxis protein [K03406]
HPSA_00535: hypothetical protein [K03406]
HPSA_01520: periplasmic dipeptide-binding protein [K12368]
HPSA_05140: auto phosphorylating histidine kinase [K03407; EC 2.7.13.3]
HPSA_05145: CheA-MCP coupling protein [K03408]
HPSA_01920: response regulator [K03413]
HPSA_00090: chemotaxis protein [K03415]
HPSA_02890: chemotaxis protein [K03415]
HPSA_05135: chemotaxis protein CheV [K03415]
fliG (HPSA_01750): flagellar motor switch protein G [K02410]
fliM (HPSA_02100): flagellar motor switch protein FliM [K02416]
HPSA_02105: flagellar motor switch protein FliY [K02417]
HPSA_02710: flagellar motor switch protein [K02417]
HPSA_03935: flagellar motor protein MotA [K02556]
motB (HPSA_03940): flagellar motor protein MotB [K02557]
